Xylan Metabolism in an organism or community that the file does not name
Subsystem of SRR9219929.asm1 (Gibbons-Lab/2021_microbiome_course_data), a genome-scale metabolic model of an organism or community that the file does not name. It holds 4 reactions and 2 genes.
The model file names no subsystems; reactions are grouped by the subsystem or pathway that their identifiers have in BiGG, VMH, KEGG or MetaCyc, so a group may be only a fragment of its pathway.

1. Alpha-glucuronidase, de-branching xylan
   H2O + Xylan (4 backbone units, 1 glcur side chain) <=> D-Glucuronate + Xylotetraose  (cytosol)

2. Exo-xylosidase
   3 H2O + Xylotetraose <=> 4 D-Xylose  (cytosol)
   Genes: k141_100_2 or k141_306_15

3. Exo-xylosidase
   2 H2O + Xylotriose <=> 3 D-Xylose  (cytosol)
   Genes: k141_100_2 or k141_306_15

4. Exo-xylosidase
   H2O + Xylobiose <=> 2 D-Xylose  (cytosol)
   Genes: k141_100_2 or k141_306_15

Genes: k141_100_2, k141_306_15